nitrate reduction X (dissimilatory, periplasmic) in Brevundimonas naejangsanensis
Subsystem of Brevundimonas-naejangsanensis (paromita98/RECONSTRUCTION-OF-GENOME-SCALE-METABOLIC-MODEL), a genome-scale metabolic model of Brevundimonas naejangsanensis. It holds 4 reactions and 1 gene.

1. Ubiquinol:ferricytochrome-c oxidoreductase, EC 7.1.1.8, 1.10.2.2
   2 Cytochrome c3+ + QH2 => 2 H+ + 2 Cytochrome c2+ + Q  (cytosol)
   Genes: NZ_CP032707_1_124634_123423

2. cytochrome-c reductase (menaquinol 7: 3 protons), EC 7.1.1.8, 1.10.2.2
   H+ [cytosol] + 2 Cytochrome c3+ [cytosol] + mql7 [cytosol] <=> 2 Cytochrome c2+ [cytosol] + 3 H+ [extracellular space] + Menaquinone 7 [cytosol]
   Genes: NZ_CP032707_1_124634_123423

3. ubiquinol---cytochrome-c reductase, EC 7.1.1.8, 1.10.2.2
   2 Cytochrome c3+ [extracellular space] + Ubiquinol-8 [extracellular space] => 2 H+ [cytosol] + 2 Cytochrome c2+ [extracellular space] + Ubiquinone-8 [extracellular space]
   Genes: NZ_CP032707_1_124634_123423

4. cytochrome-c reductase (ubiquinol8: 4 protons translocated), EC 7.1.1.8, 1.10.2.2
   2 Cytochrome c3+ [cytosol] + Ubiquinol-8 [cytosol] => 2 Cytochrome c2+ [cytosol] + 2 H+ [extracellular space] + Ubiquinone-8 [cytosol]
   Genes: NZ_CP032707_1_124634_123423